Fructose and mannose metabolism in Ligilactobacillus murinus DSM 20452 = NBRC 14221
Subsystem of Lactobacillus murinus DSM 20452 = NBRC 14221 (Tjmoutinho/Lactobacillus), a genome-scale metabolic model of Ligilactobacillus murinus DSM 20452 = NBRC 14221. It holds 7 reactions and 7 genes.
The model file names no subsystems; reactions are grouped by the subsystem or pathway that their identifiers have in BiGG, VMH, KEGG or MetaCyc, so a group may be only a fragment of its pathway.

1. ATP:6-deoxy-L-galactose 1-phosphotransferase, EC 2.7.1.52
   ATP + L-Fucose <-> ADP + H+ + L-Fucose 1-phosphate  (cytosol)
   Genes: 1423772_._3_._peg_._189

2. ATP:D-fructose 1-phosphotransferase, EC 2.7.1.3
   ATP + D-Fructose <-> ADP + H+ + D-fructose-1-phosphate  (cytosol)
   Genes: 1423772_._3_._peg_._324

3. ATP:D-fructose-1-phosphate 6-phosphotransferase, EC 2.7.1.56
   ATP + D-fructose-1-phosphate <-> ADP + H+ + D-fructose-1,6-bisphosphate  (cytosol)
   Genes: 1423772_._3_._peg_._189 or 1423772_._3_._peg_._1146

4. D-Fructose 1-phosphate D-glyceraldehyde-3-phosphate-lyase, EC 4.1.2.13
   D-fructose-1-phosphate <-> Glycerone-phosphate + D-Glyceraldehyde  (cytosol)
   Genes: 1423772_._3_._peg_._541

5. L-Rhamnulose-1-phosphate lactaldehyde-lyase, EC 4.1.2.19
   L-Rhamnulose 1-phosphate <-> Glycerone-phosphate + L-Lactaldehyde  (cytosol)
   Genes: 1423772_._3_._peg_._1797

6. ATP:D-glyceraldehyde 3-phosphotransferase, EC 2.7.1.28
   ATP + D-Glyceraldehyde <-> ADP + H+ + Glyceraldehyde3-phosphate  (cytosol)
   Genes: 1423772_._3_._peg_._1620

7. D-Mannose 6-phosphate 1,6-phosphomutase, EC 5.4.2.8
   D-mannose-6-phosphate <-> D-Mannose1-phosphate  (cytosol)
   Genes: 1423772_._3_._peg_._573